One subsystem of Skeletal Muscle ['T3(81403)'] (ACabbia/tissueModels-distance), a genome-scale metabolic model of an organism or community that the file does not name: 28 reactions and 9 genes.
The model file names no subsystems; reactions are grouped by the subsystem or pathway that their identifiers have in BiGG, VMH, KEGG or MetaCyc, so a group may be only a fragment of its pathway.

- beta-D-galactosyl-(1->4)-beta-D-glucosyl-(1<->1)-N-acylsphingosine + UDP-N-acetyl-alpha-D-glucosamine(2-) -> N-acetyl-beta-D-glucosaminyl-(1->3)-beta-D-galactosyl-(1->4)-beta-D-glucosylceramide + H+ + UDP(3-) in the Golgi apparatus. UDP-GlcNAc:betaGal beta-1,3-N-acetylglucosaminyltransferase 5, encoded by HGNC:15684.
- N-acetyl-beta-D-glucosaminyl-(1->3)-beta-D-galactosyl-(1->4)-beta-D-glucosylceramide + UDP-D-galactose(2-) -> Lc4Cer + H+ + UDP(3-) in the Golgi apparatus. Beta galactosyltransferase, no gene assigned.
- Lc4Cer + GDP-L-fucose(2-) -> alpha-L-Fuc-(1->2)-beta-D-Gal-(1->3)-beta-D-GlcNAc-(1->4)-beta-D-Gal-(1->4)-beta-D-Glc-(1->1')-Cer + GDP(3-) + H+ in the Golgi apparatus. Galactoside 2-alpha-L-fucosyltransferase 1 (EC 2.4.1.69), encoded by HGNC:4012.
- alpha-L-Fuc-(1->2)-beta-D-Gal-(1->3)-beta-D-GlcNAc-(1->4)-beta-D-Gal-(1->4)-beta-D-Glc-(1->1')-Cer + UDP-N-acetyl-D-galactosamine(2-) -> alpha-D-GalNAc-(1->3)-[alpha-L-Fuc-(1->2)]-beta-D-Gal-(1->3)-beta-D-GlcNAc-(1->3)-beta-D-Gal-(1->4)-beta-D-Glc-(1->1')-Cer + H+ + UDP(3-) in the Golgi apparatus. ABO blood group (transferase A, alpha 1-3-N-acetylgalactosaminyltransferase; transferase B, alpha 1-3-galactosyltransferase), encoded by HGNC:79.
- alpha-D-GalNAc-(1->3)-[alpha-L-Fuc-(1->2)]-beta-D-Gal-(1->3)-beta-D-GlcNAc-(1->3)-beta-D-Gal-(1->4)-beta-D-Glc-(1->1')-Cer + UDP-D-galactose(2-) -> alpha-D-GalNAc-(1->3)-[alpha-L-Fuc-(1->2)]-beta-D-Gal-(1->3)-beta-D-GlcNAc-(1->3)-alpha-D-Gal-(1->4)-beta-D-Gal-(1->4)-beta-D-Glc-(1->1')-Cer + H+ + UDP(3-) in the Golgi apparatus. UDP-GlcNAc:betaGal beta-1,3-N-acetylglucosaminyltransferase 3, Golgi apparatus, encoded by HGNC:13528.
- alpha-D-GalNAc-(1->3)-[alpha-L-Fuc-(1->2)]-beta-D-Gal-(1->3)-beta-D-GlcNAc-(1->3)-alpha-D-Gal-(1->4)-beta-D-Gal-(1->4)-beta-D-Glc-(1->1')-Cer + GDP-L-fucose(2-) -> alpha-Fuc-(1->2)-[alpha-Fuc-(1->2)-beta-Gal-(1->3)-alpha-GalNAc-(1->3)]-beta-Gal-(1->4)-beta-GlcNAc-(1->3)-beta-Gal-(1->4)-beta-Glc-(1<->1')-Cer + GDP(3-) + H+ in the Golgi apparatus. Galactoside 2-alpha-L-fucosyltransferase 1, encoded by HGNC:4012.
- alpha-Fuc-(1->2)-[alpha-Fuc-(1->2)-beta-Gal-(1->3)-alpha-GalNAc-(1->3)]-beta-Gal-(1->4)-beta-GlcNAc-(1->3)-beta-Gal-(1->4)-beta-Glc-(1<->1')-Cer + UDP-N-acetyl-D-galactosamine(2-) -> alpha-GalNAc-(1->3)-[alpha-Fuc-(1->2)]-beta-Gal-(1->3)-alpha-GalNAc-(1->3)-[alpha-Fuc-(1->2)]-beta-Gal-(1->4)-beta-GlcNAc-(1->3)-beta-Gal-(1->4)-beta-Glc-(1->1')-Cer + H+ + UDP(3-) in the Golgi apparatus. ABO blood group (transferase A, alpha 1-3-N-acetylgalactosaminyltransferase; transferase B, alpha 1-3-galactosyltransferase), encoded by HGNC:79.
- alpha-L-Fuc-(1->2)-beta-D-Gal-(1->3)-beta-D-GlcNAc-(1->4)-beta-D-Gal-(1->4)-beta-D-Glc-(1->1')-Cer + GDP-L-fucose(2-) -> Leb glycolipid + GDP(3-) + H+ in the Golgi apparatus. fucosyltransferase 3 (galactoside 3(4)-L-fucosyltransferase, Lewis blood group included) 1, encoded by HGNC:4014.
- Lc4Cer + GDP-L-fucose(2-) -> Lea glycolipid + GDP(3-) + H+ in the Golgi apparatus. fucosyltransferase 3 (galactoside 3(4)-L-fucosyltransferase, Lewis blood group included) 1, encoded by HGNC:4014.
- N-acetyl-beta-D-glucosaminyl-(1->3)-beta-D-galactosyl-(1->4)-beta-D-glucosylceramide + UDP-D-galactose(2-) -> beta-D-galactosyl-(1->4)-N-acetyl-beta-D-glucosaminyl-(1->3)-beta-D-galactosyl-(1->4)-beta-D-glucosylceramide + H+ + UDP(3-) in the Golgi apparatus. UDP-GlcNAc:betaGal beta-1,3-N-acetylglucosaminyltransferase 3, Golgi apparatus, encoded by HGNC:13528.
- beta-D-galactosyl-(1->4)-N-acetyl-beta-D-glucosaminyl-(1->3)-beta-D-galactosyl-(1->4)-beta-D-glucosylceramide + UDP-N-acetyl-alpha-D-glucosamine(2-) -> N-acetyl-beta-D-glucosaminyl-(1->3)-beta-D-galactosyl-(1->4)-N-acetyl-beta-D-glucosaminyl-(1->3)-beta-D-galactosyl-(1->4)-beta-D-glucosylceramide + H+ + UDP(3-) in the Golgi apparatus. UDP-GlcNAc:betaGal beta-1,3-N-acetylglucosaminyltransferase 1, encoded by HGNC:15629.
- N-acetyl-beta-D-glucosaminyl-(1->3)-beta-D-galactosyl-(1->4)-N-acetyl-beta-D-glucosaminyl-(1->3)-beta-D-galactosyl-(1->4)-beta-D-glucosylceramide + UDP-D-galactose(2-) -> beta-D-Gal-(1->4)-beta-D-GlcNAc-(1->3)-beta-D-Gal-(1->4)-beta-D-GlcNAc-(1->3)-beta-D-Gal-(1->4)-beta-D-Glc-(1<->1')-Cer + H+ + UDP(3-) in the Golgi apparatus. UDP-GlcNAc:betaGal beta-1,3-N-acetylglucosaminyltransferase 3, Golgi apparatus, encoded by HGNC:13528.
- beta-D-Gal-(1->4)-beta-D-GlcNAc-(1->3)-beta-D-Gal-(1->4)-beta-D-GlcNAc-(1->3)-beta-D-Gal-(1->4)-beta-D-Glc-(1<->1')-Cer + GDP-L-fucose(2-) -> alpha-L-Fuc-(1->2)-beta-D-Gal-(1->4)-beta-D-GlcNAc-(1->3)-beta-D-Gal-(1->4)-beta-D-GlcNAc-(1->3)-beta-D-Gal-(1->4)-beta-D-Glc-(1->1')-Cer + GDP(3-) + H+ in the Golgi apparatus. Galactoside 2-alpha-L-fucosyltransferase 1, encoded by HGNC:4012.
- alpha-L-Fuc-(1->2)-beta-D-Gal-(1->4)-beta-D-GlcNAc-(1->3)-beta-D-Gal-(1->4)-beta-D-GlcNAc-(1->3)-beta-D-Gal-(1->4)-beta-D-Glc-(1->1')-Cer + UDP-N-acetyl-D-galactosamine(2-) -> alpha-D-GalNAc-(1->3)-[alpha-L-Fuc-(1->2)]-beta-D-Gal-(1->4)-beta-D-GlcNAc-(1->3)-beta-D-Gal-(1->4)-beta-D-GlcNAc-(1->3)-beta-D-Gal-(1->4)-beta-D-Glc-(1->1')-Cer + H+ + UDP(3-) in the Golgi apparatus. ABO blood group (transferase A, alpha 1-3-N-acetylgalactosaminyltransferase; transferase B, alpha 1-3-galactosyltransferase), encoded by HGNC:79.
- alpha-D-GalNAc-(1->3)-[alpha-L-Fuc-(1->2)]-beta-D-Gal-(1->4)-beta-D-GlcNAc-(1->3)-beta-D-Gal-(1->4)-beta-D-GlcNAc-(1->3)-beta-D-Gal-(1->4)-beta-D-Glc-(1->1')-Cer + UDP-D-galactose(2-) -> (Gal)4 (GalNAc)1 (Glc)1 (GlcNAc)2 (LFuc)1 (Cer)1 + H+ + UDP(3-) in the Golgi apparatus. UDP-GlcNAc:betaGal beta-1,3-N-acetylglucosaminyltransferase 3, Golgi apparatus, encoded by HGNC:13528.
- (Gal)4 (GalNAc)1 (Glc)1 (GlcNAc)2 (LFuc)1 (Cer)1 + GDP-L-fucose(2-) -> (Gal)4 (GalNAc)1 (Glc)1 (GlcNAc)2 (LFuc)2 (Cer)1 + GDP(3-) + H+ in the Golgi apparatus. Galactoside 2-alpha-L-fucosyltransferase 1, encoded by HGNC:4012.
- (Gal)4 (GalNAc)1 (Glc)1 (GlcNAc)2 (LFuc)2 (Cer)1 + UDP-N-acetyl-D-galactosamine(2-) -> Type IIIAb + H+ + UDP(3-) in the Golgi apparatus. ABO blood group (transferase A, alpha 1-3-N-acetylgalactosaminyltransferase; transferase B, alpha 1-3-galactosyltransferase), encoded by HGNC:79.
- alpha-L-Fuc-(1->2)-beta-D-Gal-(1->4)-beta-D-GlcNAc-(1->3)-beta-D-Gal-(1->4)-beta-D-GlcNAc-(1->3)-beta-D-Gal-(1->4)-beta-D-Glc-(1->1')-Cer + UDP-D-galactose(2-) -> (Gal)4 (Glc)1 (GlcNAc)2 (LFuc)1 (Cer)1 + H+ + UDP(3-) in the Golgi apparatus. ABO blood group (transferase A, alpha 1-3-N-acetylgalactosaminyltransferase; transferase B, alpha 1-3-galactosyltransferase), encoded by HGNC:79.
- beta-D-Gal-(1->4)-beta-D-GlcNAc-(1->3)-beta-D-Gal-(1->4)-beta-D-GlcNAc-(1->3)-beta-D-Gal-(1->4)-beta-D-Glc-(1<->1')-Cer + UDP-N-acetyl-alpha-D-glucosamine(2-) -> beta-D-Gal-(1->4)-beta-D-GlcNAc-(1->3)-[beta-D-GlcNAc-(1->6)]-beta-D-Gal-(1->4)-beta-D-GlcNAc-(1->3)-beta-D-Gal-(1->4)-beta-D-Glc-(1<->1')-Cer + H+ + UDP(3-) in the Golgi apparatus. N-acetyllactosaminide beta-1,6-N-acetylglucosaminyl-transferase, encoded by HGNC:4204.
- beta-D-Gal-(1->4)-beta-D-GlcNAc-(1->3)-[beta-D-GlcNAc-(1->6)]-beta-D-Gal-(1->4)-beta-D-GlcNAc-(1->3)-beta-D-Gal-(1->4)-beta-D-Glc-(1<->1')-Cer + UDP-D-galactose(2-) -> beta-D-Gal-(1->4)-beta-D-GlcNAc-(1->3)-[beta-D-Gal-(1->4)-beta-D-GlcNAc-(1->6)]-beta-D-Gal-(1->4)-beta-D-GlcNAc-(1->3)-beta-D-Gal-(1->4)-beta-D-Glc-(1<->1')-Cer + H+ + UDP(3-) in the Golgi apparatus. UDP-GlcNAc:betaGal beta-1,3-N-acetylglucosaminyltransferase 3, Golgi apparatus, encoded by HGNC:13528.
- beta-D-Gal-(1->4)-beta-D-GlcNAc-(1->3)-[beta-D-Gal-(1->4)-beta-D-GlcNAc-(1->6)]-beta-D-Gal-(1->4)-beta-D-GlcNAc-(1->3)-beta-D-Gal-(1->4)-beta-D-Glc-(1<->1')-Cer + 2 GDP-L-fucose(2-) -> alpha-L-Fuc-(1->2)-beta-D-Gal-(1->4)-beta-D-GlcNAc-(1->3)-[alpha-L-Fuc-(1->2)-beta-D-Gal-(1->4)-beta-D-GlcNAc-(1->6)]-beta-D-Gal-(1->4)-beta-D-GlcNAc-(1->3)-beta-D-Gal-(1->4)-beta-D-Glc-(1<->1')-Cer + 2 GDP(3-) + 2 H+ in the Golgi apparatus. Galactoside 2-alpha-L-fucosyltransferase 1, encoded by HGNC:4012.
- alpha-L-Fuc-(1->2)-beta-D-Gal-(1->4)-beta-D-GlcNAc-(1->3)-[alpha-L-Fuc-(1->2)-beta-D-Gal-(1->4)-beta-D-GlcNAc-(1->6)]-beta-D-Gal-(1->4)-beta-D-GlcNAc-(1->3)-beta-D-Gal-(1->4)-beta-D-Glc-(1<->1')-Cer + 2 UDP-D-galactose(2-) -> alpha-D-Gal-(1->3)-beta-D-Gal-(1->4)-[alpha-L-Fuc-(1->3)]-beta-D-GlcNAc-(1->3)-[alpha-D-Gal-(1->3)-beta-D-Gal-(1->4)-[alpha-L-Fuc-(1->3)]-beta-D-GlcNAc-(1->6)]-beta-D-Gal-(1->4)-beta-D-GlcNAc-(1->3)-beta-D-Gal-(1->4)-beta-D-Glc-(1<->1')-Cer + 2 H+ + 2 UDP(3-) in the Golgi apparatus. ABO blood group (transferase A, alpha 1-3-N-acetylgalactosaminyltransferase; transferase B, alpha 1-3-galactosyltransferase), encoded by HGNC:79.
- beta-D-galactosyl-(1->4)-N-acetyl-beta-D-glucosaminyl-(1->3)-beta-D-galactosyl-(1->4)-beta-D-glucosylceramide + GDP-L-fucose(2-) -> Type IIH glycolipid + GDP(3-) + H+ in the Golgi apparatus. Galactoside 2-alpha-L-fucosyltransferase 1, encoded by HGNC:4012.
- Type IIH glycolipid + UDP-N-acetyl-D-galactosamine(2-) -> alpha-D-GalNAc-(1->3)-[alpha-L-Fuc-(1->2)]-beta-D-Gal-(1->3)-beta-D-GlcNAc-(1->3)-beta-D-Gal-(1->4)-beta-D-Glc-(1->1')-Cer + H+ + UDP(3-) in the Golgi apparatus. ABO blood group (transferase A, alpha 1-3-N-acetylgalactosaminyltransferase; transferase B, alpha 1-3-galactosyltransferase), encoded by HGNC:79.
- Type IIH glycolipid + GDP-L-fucose(2-) -> alpha-L-Fuc-(1->2)-beta-D-Gal-(1->4)-[alpha-L-Fuc-(1->3)]-beta-D-GlcNAc-(1->3)-beta-D-Gal-(1->4)-beta-D-Glc-(1->1')-Cer + GDP(3-) + H+ in the Golgi apparatus. Alpha-(1,3)-fucosyltransferase, encoded by HGNC:4020.
- beta-D-galactosyl-(1->4)-N-acetyl-beta-D-glucosaminyl-(1->3)-beta-D-galactosyl-(1->4)-beta-D-glucosylceramide + GDP-L-fucose(2-) -> Lacto-N-fucopentaosyl III ceramide + GDP(3-) + H+ in the Golgi apparatus. Alpha-(1,3)-fucosyltransferase, encoded by HGNC:4020.
- CMP-N-acetyl-beta-neuraminate(2-) + beta-D-galactosyl-(1->4)-N-acetyl-beta-D-glucosaminyl-(1->3)-beta-D-galactosyl-(1->4)-beta-D-glucosylceramide -> alpha-Neup5NAc-(2->3)-beta-D-Galp-(1->4)-beta-D-GlcpNAc-(1->3)-beta-D-Galp-(1->4)-beta-D-Glcp-(1<->1')-Cer + CMP(2-) in the Golgi apparatus. Type 2 lactosamine alpha-2,3-sialyltransferase (EC 2.4.99.10), encoded by HGNC:18080.
- alpha-Neup5NAc-(2->3)-beta-D-Galp-(1->4)-beta-D-GlcpNAc-(1->3)-beta-D-Galp-(1->4)-beta-D-Glcp-(1<->1')-Cer + GDP-L-fucose(2-) -> alpha-Neu5Ac-(2->3)-beta-D-Gal (1->4)-[alpha-L-Fuc-(1->3)]-beta-D-GlcNAc-(1->3)-beta-D-Gal-(1->4)-beta-D-Glc-(1<->1')-Cer + GDP(3-) + H+ in the Golgi apparatus. Alpha-(1,3)-fucosyltransferase, encoded by HGNC:4020.

Subsystem: Blood Group Biosynthesis